AGORA2 Lachnoclostridium nov ERR171262: Lysine metabolism
Organism: Lachnoclostridium nov ERR171262
8 reactions and 10 genes.
Reactions are grouped by the subsystem they have in other AGORA2 strains.

1. N-acetyl-L,L-diaminopimelate deacetylase (DAPDA), EC 3.5.1.47
   H2O + N6-Acetyl-LL-2,6-diaminoheptanedioate ⇌ LL-2,6-Diaminoheptanedioate + Acetate  (cytoplasm)
   Genes: ERR171262.contigs.RAST.CDS.4449 or ERR171262.contigs.RAST.CDS.4165

2. L,L-diaminopimelate aminotransferase (26DAPLLAT), EC 2.6.1.83
   LL-2,6-Diaminoheptanedioate + 2-Oxoglutarate ⇌ L-glutamate + H2O + H+ + 2,3,4,5-Tetrahydrodipicolinate  (cytoplasm)
   Genes: ERR171262.contigs.RAST.CDS.1020

3. diaminopimelate epimerase (DAPE), EC 5.1.1.7
   LL-2,6-Diaminoheptanedioate ⇌ meso-2,6-Diaminoheptanedioate  (cytoplasm)
   Genes: ERR171262.contigs.RAST.CDS.1024 or ERR171262.contigs.RAST.CDS.1021

4. diaminopimelate decarboxylase (DAPDC), EC 4.1.1.20
   meso-2,6-Diaminoheptanedioate + H+ → CO2 + L-lysine  (cytoplasm)
   Genes: ERR171262.contigs.RAST.CDS.2886 or ERR171262.contigs.RAST.CDS.836

5. Lysine 2,3-aminomutase (EC 5.4.3.2) (LYSAM)
   L-lysine ⇌ (3S)-3,6-Diaminohexanoate  (cytoplasm)
   Genes: ERR171262.contigs.RAST.CDS.4967

6. lysine decarboxylase (LYSDC), EC 4.1.1.18
   H+ + L-lysine → 1,5-Diaminopentane + CO2  (cytoplasm)
   Genes: ERR171262.contigs.RAST.CDS.1194

7. L-2-Amino-6-oxopimelate conversion to 2,3,4,5-Tetrahydrodipicolinate (spontaneous) (L2A6ODs)
   L-2-Amino-6-oxopimelate → H2O + H+ + 2,3,4,5-Tetrahydrodipicolinate  (cytoplasm)

8. succinyl-diaminopimelate desuccinylase (SDPDS), EC 3.5.1.18
   H2O + N-Succinyl-LL-2,6-diaminoheptanedioate → LL-2,6-Diaminoheptanedioate + Succinate  (cytoplasm)
   Genes: ERR171262.contigs.RAST.CDS.2857